AGORA2 Escherichia coli P0301867 2: Fructose and mannose metabolism
Organism: Escherichia coli P0301867 2
18 reactions and 17 genes.

1. D-Fructose 1-Phosphate D-Glyceraldehyde-3-Phosphate-Lyase, EC 4.1.2.13
   D-Fructose 1-phosphate <=> Dihydroxyacetone phosphate + D-Glyceraldehyde  (cytosol)
   Genes: ECP03018672_RS16105 or ECP03018672_RS30275

2. L-fuculose 1-phosphate aldolase, EC 4.1.2.17
   L-Fuculose 1-phosphate <=> Dihydroxyacetone phosphate + (S)-lactaldehyde  (cytosol)
   Genes: ECP03018672_RS15390

3. Rhamnulose-1-phosphate aldolase, EC 4.1.2.19
   L-Rhamnulose 1-phosphate <=> Dihydroxyacetone phosphate + (S)-lactaldehyde  (cytosol)
   Genes: ECP03018672_RS22190

4. L-fucose isomerase, EC 5.3.1.25
   L-fucose <=> L-fuculose  (cytosol)
   Genes: ECP03018672_RS15400

5. L-fuculokinase, EC 2.7.1.51
   ATP + L-fuculose => ADP + L-Fuculose 1-phosphate + H+  (cytosol)
   Genes: ECP03018672_RS15405

6. Hexokinase (D-Mannose:ATP), EC 2.7.1.1, 2.7.1.7
   ATP + D-Mannose => ADP + H+ + D-Mannose 6-phosphate  (cytosol)

7. Mannose-6-Phosphate Isomerase, EC 5.3.1.8
   D-Mannose 6-phosphate <=> D-Fructose 6-phosphate  (cytosol)
   Genes: ECP03018672_RS11660 or ECP03018672_RS09460

8. mannitol-1-phosphate 5-dehydrogenase, EC 1.1.1.17
   D-Mannitol 1-phosphate + NAD+ <=> D-Fructose 6-phosphate + H+ + NADH  (cytosol)
   Genes: ECP03018672_RS20460

9. sorbitol-6-phosphate dehydrogenase, EC 1.1.1.140
   NAD+ + D-Sorbitol 6-phosphate <=> D-Fructose 6-phosphate + H+ + NADH  (cytosol)
   Genes: ECP03018672_RS14850

10. Phosphomannomutase, EC 5.4.2.8
   D-Mannose 1-phosphate <=> D-Mannose 6-phosphate  (cytosol)
   Genes: ECP03018672_RS11655

11. Mannose-1-Phosphate Guanylyltransferase (GDP), EC 2.7.7.22
   GDP + H+ + D-Mannose 1-phosphate => GDP-alpha-D-mannose(2-) + phosphate  (cytosol)
   Genes: ECP03018672_RS11660

12. GDP-D-Mannose Dehydratase, EC 4.2.1.47
   GDP-alpha-D-mannose(2-) => GDP-4-dehydro-6-deoxy-alpha-D-mannose(2-) + H2O  (cytosol)
   Genes: ECP03018672_RS11680

13. GDP-L-Fucose Synthase, EC 1.1.1.271
   GDP-4-dehydro-6-deoxy-alpha-D-mannose(2-) + H+ + NADPH => GDP-L-fucose(2-) + NADP+  (cytosol)
   Genes: ECP03018672_RS11675

14. Alpha-galactosidase (EC 3.2.1.22)
   H2O + mannotriose (beta-1,4) <=> D-Galactose + Melibiose  (cytosol)
   Genes: ECP03018672_RS23285

15. L-rhamnose isomerase, EC 5.3.1.14
   L-Rhamnose <=> L-Rhamnulose  (cytosol)
   Genes: ECP03018672_RS22195

16. rhamnulokinase, EC 2.7.1.5
   ATP + L-Rhamnulose => ADP + H+ + L-Rhamnulose 1-phosphate  (cytosol)
   Genes: ECP03018672_RS22200

17. xylose isomerase, EC 5.3.1.5
   D-glucose <=> D-Fructose  (cytosol)
   Genes: ECP03018672_RS20060

18. Hexokinase (D-Fructose:ATP), EC 2.7.1.1, 2.7.1.4
   ATP + D-Fructose => ADP + D-Fructose 6-phosphate + H+  (cytosol)